Cardiolipin Biosynthesis CL(13:0/13:0/a-15:0/17:0) (SMP0225268)

Organism: Homo sapiens
Category: Metabolite Pathway / Metabolic

Reactions among these elements
1. Dihydroxyacetone phosphate + NADH => Glycerol 3-phosphate + NAD; catalyst: Glycerol-3-phosphate dehydrogenase [NAD(+)], cytoplasmic (GPD1)

Proteins
Glycerol-3-phosphate dehydrogenase [NAD(+)], cytoplasmic (GPD1, P21695); 1-Acyl-sn-glycerol-3-phosphate acyltransferase epsilon (AGPAT5, Q9NUQ2); Phosphatidate cytidylyltransferase 2 (CDS2, O95674); CDP-diacylglycerol--glycerol-3-phosphate 3-phosphatidyltransferase, mitochondrial (PGS1, Q32NB8); Phosphatidylglycerophosphatase and protein-tyrosine phosphatase 1 (PTPMT1, Q8WUK0); Cardiolipin synthase (CRLS1, Q9UJA2); Glycerol-3-phosphate acyltransferase

Genes in the diagram
GPAM

Metabolites
Coenzyme A; Cytidine monophosphate; Cytidine triphosphate; Dihydroxyacetone phosphate; Glycerol 3-phosphate; Hydrogen Ion; NAD; NADH; PG(16:0/16:0); Phosphate; Pyrophosphate; Tridecanoyl-CoA; Water

Summary
Cardiolipin (CL) is an important component of the inner mitochondrial membrane where it constitutes about 20% of the total lipid composition. It is essential for the optimal function of numerous enzymes that are involved in mitochondrial energy metabolism (Wikipedia). Cardiolipin biosynthesis occurs mainly in the mitochondria, but there also exists an alternative synthesis route for CDP-diacylglycerol that takes place in the endoplasmic reticulum. This second route may supplement this pathway. All membrane-localized enzymes are coloured dark green in the image. First, dihydroxyacetone phosphate (or glycerone phosphate) from glycolysis is used by the cytosolic enzyme glycerol-3-phosphate dehydrogenase [NAD(+)] to synthesize sn-glycerol 3-phosphate. Second, the mitochondrial outer membrane enzyme glycerol-3-phosphate acyltransferase esterifies an acyl-group to the sn-1 position of sn-glycerol 3-phosphate to form 1-acyl-sn-glycerol 3-phosphate (lysophosphatidic acid or LPA). Third, the enzyme 1-acyl-sn-glycerol-3-phosphate acyltransferase converts LPA into phosphatidic acid (PA or 1,2-diacyl-sn-glycerol 3-phosphate) by esterifying an acyl-group to the sn-2 position of the glycerol backbone. PA is then transferred to the inner mitochondrial membrane to continue cardiolipin synthesis. Fourth, magnesium-dependent phosphatidate cytidylyltransferase catalyzes the conversion of PA into CDP-diacylglycerol. Fifth, CDP-diacylglycerol--glycerol-3-phosphate 3-phosphatidyltransferase synthesizes phosphatidylglycerophosphate (PGP). Sixth, phosphatidylglycerophosphatase and protein-tyrosine phosphatase dephosphorylates PGP to form phosphatidylglycerol (PG). Last, cardiolipin synthase catalyzes the synthesis of cardiolipin by transferring a phosphatidyl group from a second CDP-diacylglycerol to PG. It requires a divalent metal cation cofactor.

References
PMID 16678169, PMID 21173190, PMID 22409430, PMID 18238778, PMID 16460752, PMID 24549054, PMID 7772607, PMID 14702039, PMID 17974005